iLJ478 (SBRG/bigg_models_data): Pyruvate Met
Organism: Thermotoga maritima MSB8
9 reactions and 13 genes.

1. acetaldehyde dehydrogenase (acetylating) (ACALDi)
   Acetaldehyde + CoA + NAD+ → Acetyl-CoA + H+ + NADH  (cytosol)
   Genes: TM_0111 and TM_0920

2. pyruvate synthase (POR)
   CoA + ferredoxin (oxidized form 4:2) + Pyruvate ⇌ Acetyl-CoA + CO2 + ferredoxin (reduced form 4:2) + H+  (cytosol)
   Genes: TM_0015 and TM_0016 and TM_0017 and TM_0018

3. phosphotransacetylase (PTAr), EC 2.3.1.8
   Acetyl-CoA + Phosphate ⇌ Acetyl phosphate + CoA  (cytosol)
   Genes: TM_1130

4. acetate kinase (ACKr), EC 2.7.2.1, 2.7.2.15
   Acetate + ATP ⇌ Acetyl phosphate + ADP  (cytosol)
   Genes: TM_0274

5. acylphosphatase (2) (ACYP_2), EC 3.6.1.7
   Acetyl phosphate + H2O → Acetate + H+ + Phosphate  (cytosol)
   Genes: TM_1564

6. L-lactate dehydrogenase (LDH_L), EC 1.1.1.27
   L-Lactate + NAD+ ⇌ H+ + NADH + Pyruvate  (cytosol)
   Genes: TM_1867

7. pyruvate carboxylase (PC), EC 6.4.1.1
   ATP + Bicarbonate + Pyruvate → ADP + H+ + Oxaloacetate + Phosphate  (cytosol)

8. oxaloacetate decarboxylase (OAADC), EC 1.1.1.38, 1.1.1.40, 4.1.1.3
   H+ + Oxaloacetate → CO2 + Pyruvate  (cytosol)
   Genes: TM_0128 and TM_0880

9. malic enzyme (NAD) (ME1), EC 1.1.1.38, 1.1.1.39
   L-Malate + NAD+ → CO2 + NADH + Pyruvate  (cytosol)
   Genes: TM_0542

Genes: TM_0111, TM_0920, TM_0274, TM_1564, TM_1867, TM_0542, TM_0128, TM_0880, TM_0015, TM_0016, TM_0017, TM_0018, TM_1130